AGORA 1.03 Brevibacillus brevis NBRC 100599: Vitamin B6 metabolism
Organism: Brevibacillus brevis NBRC 100599
7 reactions and 8 genes.

- H2O + O-Phospho-4-hydroxy-L-threonine -> 4-Hydroxy-L-threonine + phosphate in the cytosol. 4-Hydroxy-L-threonine synthase (EC 4.2.3, 4.2.3.1), encoded by g.1051.peg.315.
- D-Erythrose 4-phosphate + H2O + NAD+ <-> 4-Phospho-D-erythronate + 2 H+ + NADH in the cytosol. Erythrose 4-phosphate dehydrogenase (EC 1.2.1.72), encoded by 358681.3.peg.1401 or 358681.3.peg.5181.
- 4-Phospho-D-erythronate + NAD+ <-> H+ + NADH + 2-Oxo-3-hydroxy-4-phosphobutanoate in the cytosol. Erythronate 4-phosphate (4per) dehydrogenase (EC 1.1.1.290), encoded by 358681.3.peg.2407.
- Glyceraldehyde 3-phosphate + L-glutamine + D-ribulose 5-phosphate(2-) -> L-glutamate(1-) + 3 H2O + H+ + phosphate + Pyridoxal 5-phosphate in the cytosol. Pyridoxine biosynthesis glutamine amidotransferase, encoded by g.1051.peg.868 or g.1051.peg.898.
- ATP + Pyridoxamine -> ADP + H+ + Pyridoxamine 5-phosphate in the cytosol. Pyridoxamine Kinase (EC 2.7.1.35), encoded by g.1051.peg.781.
- ATP + Pyridoxal -> ADP + H+ + Pyridoxal 5-phosphate in the cytosol. Pyridoxal Kinase (EC 2.7.1.35), encoded by 358681.3.peg.3893.
- ATP + Pyridoxine -> ADP + H+ + Pyridoxine 5-phosphate in the cytosol. Pyridoxine Kinase (EC 2.7.1.35), encoded by g.1051.peg.781.